Biosynthesis of nucleotide sugars - Magnolia sinica
KEGG pathway msin01250
Organism: Magnolia sinica (Eukaryotes > Plants > other Core angiosperms > Magnolia family)
Projected from a reference pathway through KEGG orthologs, so not all of it need apply to this organism.
Class: Pathway map

UDP-GlcNAc biosynthesis, eukaryotes, Fru-6P => UDP-GlcNAc (module M00892, complete in this genome):
1. D-Fructose 6-phosphate => D-Glucosamine 6-phosphate. L-Glutamine + D-Fructose 6-phosphate <=> L-Glutamate + D-Glucosamine 6-phosphate (R00768, EC 2.6.1.16). Catalysed by glutamine---fructose-6-phosphate transaminase (isomerizing): 131226756.
2. D-Glucosamine 6-phosphate => N-Acetyl-D-glucosamine 6-phosphate. Acetyl-CoA + D-Glucosamine 6-phosphate <=> CoA + N-Acetyl-D-glucosamine 6-phosphate (R02058, EC 2.3.1.4). Catalysed by glucosamine-phosphate N-acetyltransferase: 131222475.
3. N-Acetyl-D-glucosamine 6-phosphate <=> N-Acetyl-alpha-D-glucosamine 1-phosphate (R08193, EC 5.4.2.3). Catalysed by phosphoacetylglucosamine mutase: 131232647.
4. N-Acetyl-alpha-D-glucosamine 1-phosphate => UDP-N-acetyl-alpha-D-glucosamine. UTP + N-Acetyl-alpha-D-glucosamine 1-phosphate <=> Diphosphate + UDP-N-acetyl-alpha-D-glucosamine (R00416, EC 2.7.7.23). Catalysed by UDP-N-acetylglucosamine/UDP-N-acetylgalactosamine diphosphorylase: 131221052.

UDP-Glc biosynthesis, Glc => UDP-Glc (module M00549, complete in this genome):
1. alpha-D-Glucose => alpha-D-Glucose 6-phosphate. ATP + alpha-D-Glucose <=> ADP + alpha-D-Glucose 6-phosphate (R01786, EC 2.7.1.1). Catalysed by hexokinase: 131218253, 131222919, 131243465, 131250837, 131258238.
2. alpha-D-Glucose 6-phosphate => D-Glucose 1-phosphate. D-Glucose 1-phosphate <=> alpha-D-Glucose 6-phosphate (R00959, EC 5.4.2.2). Catalysed by phosphoglucomutase: 131251539, 131252871.
3. D-Glucose 1-phosphate => UDP-glucose. UTP + D-Glucose 1-phosphate <=> Diphosphate + UDP-glucose (R00289, EC 2.7.7.64, 2.7.7.9). Catalysed by UTP--glucose-1-phosphate uridylyltransferase: 131236965, 131243097; UDP-sugar pyrophosphorylase: 131221063, 131226735.

UDP-Xyl/L-Ara biosynthesis, UDP-Glc => UDP-Xyl => UDP-L-Ala (module M00997, complete in this genome):
1. UDP-glucose => UDP-glucuronate. UDP-glucose + H2O + 2 NAD+ <=> UDP-glucuronate + 2 NADH + 2 H+ (R00286, EC 1.1.1.22). Catalysed by UDPglucose 6-dehydrogenase: 131219277, 131229240, 131246467.
2. UDP-glucuronate => UDP-D-xylose. UDP-glucuronate <=> UDP-D-xylose + CO2 (R01384, EC 4.1.1.35). Catalysed by UDP-glucuronate decarboxylase: 131225155, 131225596, 131231790, 131243649, 131252958, 131253027; UDP-apiose/xylose synthase: 131234840, 131235019, 131251969.
3. UDP-D-xylose <=> UDP-L-arabinose. UDP-L-arabinose <=> UDP-D-xylose (R01473, EC 5.1.3.5). Catalysed by UDP-arabinose 4-epimerase: 131247983.

UDP-L-Rha biosynthesis, UDP-Glc => UDP-L-Rha (module M01021, complete in this genome):
1. UDP-glucose => UDP-4-dehydro-6-deoxy-D-glucose. UDP-glucose <=> UDP-4-dehydro-6-deoxy-D-glucose + H2O (R00293, EC 4.2.1.76). Catalysed by UDP-glucose 4,6-dehydratase: 131240918, 131245504, 131256135.
2. UDP-4-dehydro-6-deoxy-D-glucose <=> UDP-4-keto-rhamnose (R08704, EC 1.1.1.-, 5.1.3.-). Catalysed by 3,5-epimerase/4-reductase: 131248461.
3. UDP-4-keto-rhamnose => UDP-L-rhamnose. UDP-4-keto-rhamnose + NADPH + H+ <=> UDP-L-rhamnose + NADP+ (R08705, EC 1.1.1.-). Catalysed by 3,5-epimerase/4-reductase: 131248461.

UDP-GlcA biosynthesis, myo-inositol => GlcA => UDP-GlcA (module M00994, complete in this genome):
1. myo-Inositol => D-Glucuronate. myo-Inositol + Oxygen <=> D-Glucuronate + H2O (R01184, EC 1.13.99.1). Catalysed by inositol oxygenase: 131216988, 131217000, 131217005, 131251493.
2. D-Glucuronate => D-Glucuronate 1-phosphate. ATP + D-Glucuronate <=> ADP + D-Glucuronate 1-phosphate (R01476, EC 2.7.1.43). Catalysed by glucuronokinase: 131243550.
3. D-Glucuronate 1-phosphate => UDP-glucuronate. UTP + D-Glucuronate 1-phosphate <=> Diphosphate + UDP-glucuronate (R01381, EC 2.7.7.64). Catalysed by UDP-sugar pyrophosphorylase: 131221063, 131226735.

GDP-Man biosynthesis, Man => GDP-Man (module M01015, complete in this genome):
1. D-Mannose => D-Mannose 6-phosphate. ATP + D-Mannose <=> ADP + D-Mannose 6-phosphate (R01326, EC 2.7.1.1). Catalysed by hexokinase: 131218253, 131222919, 131243465, 131250837, 131258238.
2. D-Mannose 6-phosphate <=> D-Mannose 1-phosphate (R01818, EC 5.4.2.8). Catalysed by phosphomannomutase: 131230962, 131231306.
3. D-Mannose 1-phosphate => GDP-mannose. GTP + D-Mannose 1-phosphate <=> Diphosphate + GDP-mannose (R00885, EC 2.7.7.13). Catalysed by mannose-1-phosphate guanylyltransferase: 131226289, 131236334, 131243829, 131248170, 131249709, 131250696, 131252779, 131252784, 131252785, 131252786, 131252787, 131252789, 131252793, 131253827.

UDP-L-Ara biosynthesis, L-Ala => UDP-L-Ala (module M00998, complete in this genome):
1. L-Arabinose => beta-L-Arabinose 1-phosphate. ATP + L-Arabinose <=> ADP + beta-L-Arabinose 1-phosphate (R01754, EC 2.7.1.46). Catalysed by L-arabinokinase: 131217540.
2. beta-L-Arabinose 1-phosphate => UDP-L-arabinose. UTP + beta-L-Arabinose 1-phosphate <=> Diphosphate + UDP-L-arabinose (R03077, EC 2.7.7.64). Catalysed by UDP-sugar pyrophosphorylase: 131221063, 131226735.

GDP-L-Fuc biosynthesis, GDP-Man => GDP-L-Fuc (module M01016, complete in this genome):
1. GDP-mannose => GDP-4-dehydro-6-deoxy-D-mannose. GDP-mannose <=> GDP-4-dehydro-6-deoxy-D-mannose + H2O (R00888, EC 4.2.1.47). Catalysed by GDPmannose 4,6-dehydratase: 131237366.
2. GDP-4-dehydro-6-deoxy-D-mannose => GDP-L-fucose. GDP-L-fucose + NADP+ <=> GDP-4-dehydro-6-deoxy-D-mannose + NADPH + H+ (R05692, EC 1.1.1.271). Catalysed by GDP-L-fucose synthase: 131256886.

GDP-L-Fuc biosynthesis, L-Fuc => GDP-L-Fuc (module M01001, complete in this genome):
1. L-Fucose => L-Fucose 1-phosphate. ATP + L-Fucose <=> ADP + L-Fucose 1-phosphate (R03161, EC 2.7.1.52). Catalysed by fucokinase / fucose-1-phosphate guanylyltransferase: 131248553.
2. L-Fucose 1-phosphate => GDP-L-fucose. GTP + L-Fucose 1-phosphate <=> Diphosphate + GDP-L-fucose (R01951, EC 2.7.7.30). Catalysed by fucokinase / fucose-1-phosphate guanylyltransferase: 131248553.

CMP-KDO biosynthesis, ribulose-5P => CMP-KDO (module M00063, partly present):
1. D-Ribulose 5-phosphate => D-Arabinose 5-phosphate. D-Arabinose 5-phosphate <=> D-Ribulose 5-phosphate (R01530, EC 5.3.1.13). Catalysed by arabinose-5-phosphate isomerase: 131240391.
2. D-Arabinose 5-phosphate => 3-Deoxy-D-manno-octulosonate 8-phosphate. 3-Deoxy-D-manno-octulosonate 8-phosphate + Orthophosphate <=> Phosphoenolpyruvate + D-Arabinose 5-phosphate + H2O (R03254, EC 2.5.1.55). Catalysed by 2-dehydro-3-deoxyphosphooctonate aldolase (KDO 8-P synthase): 131240284.
3. 3-Deoxy-D-manno-octulosonate 8-phosphate => 3-Deoxy-D-manno-octulosonate. Reaction R03350. No gene is listed for this step.
4. 3-Deoxy-D-manno-octulosonate => CMP-3-deoxy-D-manno-octulosonate. CTP + 3-Deoxy-D-manno-octulosonate <=> Diphosphate + CMP-3-deoxy-D-manno-octulosonate (R03351, EC 2.7.7.38). Catalysed by 3-deoxy-manno-octulosonate cytidylyltransferase (CMP-KDO synthetase): 131241153.

Further reactions:
- D-Fructose 6-phosphate <=> D-Mannose 6-phosphate. D-Mannose 6-phosphate <=> D-Fructose 6-phosphate (R00772, EC 5.3.1.8). Catalysed by mannose-6-phosphate isomerase: 131234710.
- N-Acetyl-alpha-D-galactosamine 1-phosphate => UDP-N-acetyl-D-galactosamine. UTP + N-Acetyl-alpha-D-galactosamine 1-phosphate <=> Diphosphate + UDP-N-acetyl-D-galactosamine (R10183, EC 2.7.7.83). Catalysed by UDP-N-acetylglucosamine/UDP-N-acetylgalactosamine diphosphorylase: 131221052.
- alpha-D-Galactose 1-phosphate => UDP-alpha-D-galactose. UDP-glucose + alpha-D-Galactose 1-phosphate <=> D-Glucose 1-phosphate + UDP-alpha-D-galactose (R00955, EC 2.7.7.12). Catalysed by UDPglucose--hexose-1-phosphate uridylyltransferase: 131249289.
- UDP-glucuronate <=> UDP-D-galacturonate (R01385, EC 5.1.3.6). Catalysed by UDP-glucuronate 4-epimerase: 131217095, 131233093, 131239600, 131248372, 131256876.
- UDP-glucose <=> UDP-alpha-D-galactose (R00291, EC 5.1.3.2). Catalysed by UDP-glucose 4-epimerase: 131233349, 131245174.
- D-Glucose 1-phosphate => ADP-glucose. ATP + D-Glucose 1-phosphate <=> Diphosphate + ADP-glucose (R00948, EC 2.7.7.27). Catalysed by glucose-1-phosphate adenylyltransferase: 131225328, 131226069, 131230851, 131237941, 131246025, 131256019, 131257327.
- GDP-mannose <=> GDP-L-galactose (R00889, EC 5.1.3.18). Catalysed by GDP-D-mannose 3', 5'-epimerase: 131232682, 131248929.
- GDP-mannose <=> GDP-L-gulose (R07672, EC 5.1.3.18). Catalysed by GDP-D-mannose 3', 5'-epimerase: 131232682, 131248929.
- alpha-D-Glucose 6-phosphate <=> D-Fructose 6-phosphate (R13199, EC 5.3.1.9). Catalysed by glucose-6-phosphate isomerase: 131229810, 131242415.
- UDP-glucose => UDP-6-sulfoquinovose. UDP-glucose + Sulfite <=> UDP-6-sulfoquinovose + H2O (R05775, EC 3.13.1.1). Catalysed by UDP-sulfoquinovose synthase: 131228990.
- UDP-glucuronate => UDP-apiose. UDP-glucuronate <=> UDP-apiose + CO2 (R01386). Catalysed by UDP-apiose/xylose synthase: 131234840, 131235019, 131251969.
- UDP-L-arabinose <=> UDP-L-arabinofuranose (R09009, EC 5.4.99.30). Catalysed by reversibly glycosylated polypeptide / UDP-arabinopyranose mutase: 131219414, 131229110, 131239745, 131246773.
- D-Fructose => D-Fructose 6-phosphate. ATP + D-Fructose <=> ADP + D-Fructose 6-phosphate (R00760, EC 2.7.1.1, 2.7.1.4). Catalysed by hexokinase: 131218253, 131222919, 131243465, 131250837, 131258238; fructokinase: 131233024, 131236666, 131236667, 131240127, 131249071, 131251463.
- D-Glucosamine => D-Glucosamine 6-phosphate. ATP + D-Glucosamine <=> ADP + D-Glucosamine 6-phosphate (R01961, EC 2.7.1.1). Catalysed by hexokinase: 131218253, 131222919, 131243465, 131250837, 131258238.
- D-Galacturonate => 1-Phospho-alpha-D-galacturonate. ATP + D-Galacturonate <=> ADP + 1-Phospho-alpha-D-galacturonate (R01980, EC 2.7.1.44). Catalysed by galacturonokinase: 131217479.
- N-Acetyl-D-galactosamine => N-Acetyl-alpha-D-galactosamine 1-phosphate. N-Acetyl-D-galactosamine + ATP <=> N-Acetyl-alpha-D-galactosamine 1-phosphate + ADP (R08967, EC 2.7.1.157). Catalysed by N-acetylgalactosamine kinase: 131230832.

Modules complete in this genome:
- UDP-Glc biosynthesis, Glc => UDP-Glc (M00549)
- UDP-GlcNAc biosynthesis, eukaryotes, Fru-6P => UDP-GlcNAc (M00892)
- UDP-L-Ara biosynthesis, L-Ala => UDP-L-Ala (M00998)
- GDP-L-Fuc biosynthesis, GDP-Man => GDP-L-Fuc (M01016)
- UDP-Xyl/L-Ara biosynthesis, UDP-Glc => UDP-Xyl => UDP-L-Ala (M00997)
- UDP-GlcA/GalA biosynthesis, UDP-Glc => UDP-GlcA => UDP-GalA (M00999)
- UDP-L-Rha biosynthesis, UDP-Glc => UDP-L-Rha (M01021)
- UDP-GlcA biosynthesis, myo-inositol => GlcA => UDP-GlcA (M00994)
- UDP-GlcNAc biosynthesis, GlcNAc => UDP-GlcNAc (M01003)
- GDP-Man biosynthesis, Man => GDP-Man (M01015)
- GDP-L-Fuc biosynthesis, L-Fuc => GDP-L-Fuc (M01001)
- GDP-Man biosynthesis, Fru-6P => GDP-Man (M01000)
